Exchange and demand reactions in an organism or community that the file does not name
Subsystem of Core_model_1_0_0_alpha (Subasree514/Flux_Simulations), a genome-scale metabolic model of an organism or community that the file does not name. It holds 15 reactions.

Boundary reactions, extracellular, both ways: CARBON-DIOXIDE; CAII; H2O; KI; MGII; Nitrate; OXYGEN-MOLECULE; Pi; Sulfate.
Boundary reactions, extracellular, leaves the system: beta-D-Glucose; H+; NH3; Sucrose.
Boundary reactions, extracellular, enters the system: Photon.
Boundary reactions, cytoplasm, enters the system: H+.